Sphingolipid metabolism in Leptospira interrogans serovar Linhai str. 56609
Subsystem of 1395589.3 (emmamglass/PATHGENN), a genome-scale metabolic model of Leptospira interrogans serovar Linhai str. 56609. It holds 4 reactions and 11 genes.
The model file names no subsystems; reactions are grouped by the subsystem or pathway that their identifiers have in BiGG, VMH, KEGG or MetaCyc, so a group may be only a fragment of its pathway.
Gene identifiers with a prefix, such as riv:Riv7116_1637, appear to be sequence matches in KEGG and can belong to other species.

1. Sphinganine Nadp 3 Oxidoreductase (rxn31436_c), EC 1.1.1.102
   NADP + Sphinganine <-> NADPH + 3-Dehydrosphinganine + H+  (cytosol)
   Genes: riv:Riv7116_1637 or lwl:FHG68_03790 or lfs:HFV01_11640

2. Sulfatide sulfohydrolase (rxn06798_c), EC 3.1.6.1, 3.1.6.8
   Sulfatide + H2O <-> Cerebroside + Sulfate + H+  (cytosol)
   Genes: vir:X953_15095 or meku:HUW50_24170 or alus:STSP2_02144

3. Digalactosylceramide galactohydrolase (rxn33707_c), EC 3.2.1.22
   Digalactosylceramide + H2O <-> beta D-Galactose + Cerebroside  (cytosol)
   Genes: lis:LIL_12491

4. Sphingomyelin cholinephosphohydrolase (rxn01844_c), EC 3.1.4.12
   Sphingomyelin + H2O <-> Ceramide + Phosphocholine + H+  (cytosol)
   Genes: lis:LIL_10983 or lil:LA_3540 or lic:LIC_12632 or lic:LIC_13198

Genes: riv:Riv7116_1637, lwl:FHG68_03790, lfs:HFV01_11640, vir:X953_15095, meku:HUW50_24170, alus:STSP2_02144, lis:LIL_10983, lil:LA_3540, lic:LIC_12632, lic:LIC_13198, lis:LIL_12491